phosphatidylcholine biosynthesis I in [Clostridium] innocuum
Subsystem of Clostridium_innocuum_HFG2 (aitorres2/Analysis-of-Metabolic-Interactions-in-a-Synthetic-Consortium-Including-Butyrogenic-Gut-Microbes), a genome-scale metabolic model of [Clostridium] innocuum. It holds 6 reactions and 1 gene.

1. CTP:choline-phosphate cytidylyltransferase, EC 2.7.7.15
   CTP + Phosphocholine <-> PPi + CDPcholine  (cytosol)
   Genes: contig_9_81063_80227

2. CDP-choline:1,2-diacyl-sn-glycerol cholinephosphotransferase, EC 2.7.8.2, 2.7.8.16
   CDPcholine + 1,2-Diacyl-sn-glycerol -> H+ + CMP + Lecithin  (cytosol)

3. CDP-choline:1-alkyl-2-acetylglycerol cholinephosphotransferase, EC 2.7.8.2, 2.7.8.16
   CDPcholine + 1-Alkyl-2-acetyl-sn-glycerol <-> H+ + CMP + 2-Acetyl-1-alkyl-sn-glycero-3-phosphocholine  (cytosol)

4. rxn07266, EC 2.7.8.2, 2.7.8.16
   CDPcholine + 1-Alkyl-2-acylglycerol <-> H+ + CMP + 1-Radyl-2-acyl-sn-glycero-3-phosphocholine  (cytosol)

5. CTP:choline-phosphate cytidylyltransferase, EC 2.7.7.15
   CTP + 2-Trimethylaminoethylphosphonate <-> PPi + CMP-2-trimethylaminoethylphosphonate  (cytosol)
   Genes: contig_9_81063_80227

6. CMP-N-trimethyl-2-aminoethylphosphonate:1,2-diacylglycerol cholinephosphotransferase, EC 2.7.8.2, 2.7.8.16
   CMP-2-trimethylaminoethylphosphonate + 1,2-Diacyl-sn-glycerol <-> H+ + CMP + Diacylglyceryl-2-trimethylaminoethylphosphonate  (cytosol)